Path2Models BMID000000140247: Valine, leucine and isoleucine biosynthesis
Organism: Pseudomonas aeruginosa (strain UCBPP-PA14)
24 reactions and 36 genes.
The model assigns no subsystems; reactions are grouped by the KEGG pathway of their KEGG reaction, so a group may be only a fragment of its pathway. Arrows are two-way because the pipeline did not curate directions.

1. R03898 (MNXR15483_i), EC 4.2.1.35
   H2O + citraconate(2-) ⇌ D-erythro-3-methylmalate(2-)  (intracellular)
   Genes: PA14_23750 or PA14_23760

2. (2R,3S)-3-methylmalate:NAD+ oxidoreductase (MNXR14719_i), EC 1.1.1.85, 1.1.1.n5
   NADH(2-) + CO(2) + 2-oxobutanoate ⇌ D-erythro-3-methylmalate(2-) + NAD(+)  (intracellular)
   Genes: PA14_23790

3. L-leucine:NAD+ oxidoreductase (deaminating) (MNXR5732_i), EC 1.4.1.9
   H(+) + NADH(2-) + NH4(+) + 4-methyl-2-oxopentanoate ⇌ L-leucine zwitterion + H2O + NAD(+)  (intracellular)
   Genes: PA14_19870 or PA14_66260 or MetaCyc_GI5K_1593_MONOMER

4. L-Leucine:2-oxoglutarate aminotransferase (MNXR31792_i), EC 2.6.1.42, 2.6.1.6, 2.6.1.67
   4-methyl-2-oxopentanoate + L-glutamate ⇌ L-leucine zwitterion + 2-oxoglutarate  (intracellular)
   Genes: PA14_66260 or PA14_19870 or MetaCyc_GI5K_5403_MONOMER

5. L-Valine:2-oxoglutarate aminotransferase (MNXR32586_i), EC 2.6.1.42, 2.6.1.6
   3-methyl-2-oxobutanoate + L-glutamate ⇌ L-valine zwitterion + 2-oxoglutarate  (intracellular)
   Genes: PA14_66260 or PA14_19870 or PA14_27500 or MetaCyc_GI5K_5403_MONOMER

6. L-Isoleucine:2-oxoglutarate aminotransferase (MNXR31743_i), EC 2.6.1.42, 2.6.1.67
   2-oxoglutarate + L-isoleucine zwitterion ⇌ (S)-3-methyl-2-oxovalerate + L-glutamate  (intracellular)
   Genes: PA14_66260 or PA14_19870 or MetaCyc_GI5K_5403_MONOMER

7. (R)-2,3-Dihydroxy-3-methylpentanoate hydro-lyase (MNXR1536_i), EC 4.2.1.9
   H2O + (S)-3-methyl-2-oxovalerate ⇌ (2R,3R)-2,3-dihydroxy-3-methylpentanoate  (intracellular)
   Genes: PA14_04630 or MetaCyc_GI5K_370_MONOMER

8. (R)-2,3-Dihydroxy-3-methylpentanoate:NADP+ oxidoreductase (isomerizing) (MNXR15892_i), EC 1.1.1.86
   H(+) + (R)-3-hydroxy-3-methyl-2-oxopentanoate + NADPH ⇌ (2R,3R)-2,3-dihydroxy-3-methylpentanoate + NADP(+)  (intracellular)
   Genes: PA14_62130

9. (R)-2,3-Dihydroxy-3-methylbutanoate:NADP+ oxidoreductase (isomerizing) (MNXR15675_i), EC 1.1.1.86
   H(+) + 3-hydroxy-3-methyl-2-oxobutanoate + NADPH ⇌ NADP(+) + 2,3-dihydroxy-3-methylbutanoate  (intracellular)
   Genes: PA14_62130

10. 2,3-Dihydroxy-3-methylbutanoate hydro-lyase (MNXR1535_i), EC 4.2.1.9
   2,3-dihydroxy-3-methylbutanoate ⇌ H2O + 3-methyl-2-oxobutanoate  (intracellular)
   Genes: PA14_04630 or MetaCyc_GI5K_370_MONOMER

11. acetyl-CoA:3-methyl-2-oxobutanoate C-acetyltransferase (thioester-hydrolysing, carboxymethyl-forming) (MNXR3135_i), EC 2.3.3.13, 4.1.3.12
   H2O + acetyl-CoA(4-) + 3-methyl-2-oxobutanoate ⇌ H(+) + CoA + (2S)-2-isopropylmalate(2-)  (intracellular)
   Genes: PA14_15030 or PA14_48570 or MetaCyc_GI5K_3923_MONOMER or MetaCyc_GI5K_1202_MONOMER

12. 2-Isopropylmalate hydro-lyase (MNXR3134_i), EC 4.2.1.33
   (2S)-2-isopropylmalate(2-) ⇌ 2-isopropylmaleate(2-) + H2O  (intracellular)
   Genes: PA14_23750 or PA14_23760 or MetaCyc_GI5K_1922_MONOMER or MetaCyc_GI5K_1923_MONOMER

13. 3-Isopropylmalate hydro-lyase (MNXR3133_i), EC 4.2.1.33
   (2R,3S)-3-isopropylmalate(2-) ⇌ 2-isopropylmaleate(2-) + H2O  (intracellular)
   Genes: PA14_23750 or PA14_23760 or MetaCyc_GI5K_1922_MONOMER or MetaCyc_GI5K_1923_MONOMER

14. L-Valine:pyruvate aminotransferase (MNXR5342_i), EC 2.6.1.66
   3-methyl-2-oxobutanoate + L-alanine zwitterion ⇌ L-valine zwitterion + pyruvate  (intracellular)
   Genes: PA14_27500 or PA14_19870 or PA14_66260

15. pyruvate:2-oxobutanoate acetaldehydetransferase (decarboxylating) (MNXR385_i), EC 2.2.1.6, 4.1.3.18
   H(+) + 2-oxobutanoate + pyruvate ⇌ (S)-2-hydroxy-2-ethyl-3-oxobutanoate + CO(2)  (intracellular)
   Genes: PA14_09820 or PA14_38200 or PA14_46120 or PA14_62150 or PA14_62160 or MetaCyc_GI5K_791_MONOMER or MetaCyc_GI5K_3090_MONOMER or MetaCyc_GI5K_5074_MONOMER or MetaCyc_GI5K_5075_MONOMER

16. (S)-2-Aceto-2-hydroxybutanoate:NADP+ oxidoreductase (isomerizing) (MNXR15893_i), EC 1.1.1.86, 5.4.99.3
   (S)-2-hydroxy-2-ethyl-3-oxobutanoate ⇌ (R)-3-hydroxy-3-methyl-2-oxopentanoate  (intracellular)
   Genes: PA14_62130

17. pyruvate:pyruvate acetaldehydetransferase (decarboxylating) (MNXR392_i), EC 2.2.1.6, 4.1.3.18
   H(+) + 2 pyruvate ⇌ CO(2) + 2-acetyllactate  (intracellular)
   Genes: PA14_09820 or PA14_38200 or PA14_46120 or PA14_62150 or PA14_62160 or MetaCyc_GI5K_791_MONOMER or MetaCyc_GI5K_3090_MONOMER or MetaCyc_GI5K_5074_MONOMER or MetaCyc_GI5K_5075_MONOMER

18. 2-Acetolactate methylmutase (MNXR6714_i), EC 1.1.1.86, 5.4.99.3
   3-hydroxy-3-methyl-2-oxobutanoate ⇌ 2-acetyllactate  (intracellular)
   Genes: PA14_62130

19. R01652 (MNXR3962_i), EC 1.1.1.85
   H(+) + (2S)-2-isopropyl-3-oxosuccinate(2-) ⇌ CO(2) + 4-methyl-2-oxopentanoate  (intracellular)
   Genes: PA14_23790

20. L-Valine:NAD+ oxidoreductase(deaminating) (MNXR14818_i), EC 1.4.1.23, 1.4.1.9
   H(+) + NADH(2-) + NH4(+) + 3-methyl-2-oxobutanoate ⇌ L-valine zwitterion + H2O + NAD(+)  (intracellular)
   Genes: PA14_19870 or PA14_27500 or PA14_66260

21. 3-Isopropylmalate:NAD+ oxidoreductase (MNXR3132_i), EC 1.1.1.85
   H(+) + NADH(2-) + (2S)-2-isopropyl-3-oxosuccinate(2-) ⇌ NAD(+) + (2R,3S)-3-isopropylmalate(2-)  (intracellular)
   Genes: PA14_23790 or MetaCyc_GI5K_1925_MONOMER

22. L-Isoleucine:NAD+ oxidoreductase(deaminating) (MNXR14982_i), EC 1.4.1.9
   H2O + L-isoleucine zwitterion + NAD(+) ⇌ H(+) + NADH(2-) + NH4(+) + (S)-3-methyl-2-oxovalerate  (intracellular)
   Genes: PA14_19870 or PA14_66260

23. L-threonine ammonia-lyase (2-oxobutanoate-forming) (MNXR5058_i), EC 4.3.1.19
   NH4(+) + 2-oxobutanoate ⇌ L-threonine zwitterion  (intracellular)
   Genes: PA14_04320 or PA14_29410 or PA14_47100 or PA14_53260 or MetaCyc_GI5K_2678_MONOMER or MetaCyc_GI5K_5783_MONOMER or MetaCyc_GI5K_347_MONOMER or MetaCyc_GI5K_2392_MONOMER or MetaCyc_GI5K_3809_MONOMER

24. (R)-2-Methylmalate hydro-lyase (MNXR7636_i), EC 4.2.1.35
   H2O + citraconate(2-) ⇌ D-citramalate(2-)  (intracellular)
   Genes: PA14_23750 or PA14_23760